One subsystem of Generated by homology with MetaCyc database (JunGeng/Microbiota-D3), a genome-scale metabolic model of Granulicatella elegans ATCC 700633: 3 reactions and 4 genes.

1. acetyl-CoA C-acetyltransferase;acetoacetyl-CoA thiolase;acetyl-CoA acetyltransferase;acetoacetyl-CoA beta-ketothiolase, EC 2.3.1.9
   2 acetyl-CoA <-> acetoacetyl-CoA + CoA  (system)
   Genes: WP_006702791.1
   Rhea 21039; KEGG R00238

2. acetyl-CoA carboxyltransferase;acetyl-CoA carboxylase;acetyl-CoA carboxytransferase;acetyl/propionyl-coa carboxylase alpha chain;Biotin carboxylase;acetyl CoA carboxytransferase, EC 2.1.3.15
   acetyl-CoA + a [BCCP dimer]-N6-carboxybiotinyl-L-lysine -> malonyl-CoA + a [BCCP dimer]-N6-biotinyl-L-lysine  (system)
   Genes: WP_006702540.1 or WP_006702541.1

3. biotin carboxylase;Biotin carboxylase, EC 6.3.4.14
   ATP + hydrogencarbonate + a [BCCP dimer]-N6-biotinyl-L-lysine -> ADP + H+ + phosphate + a [BCCP dimer]-N6-carboxybiotinyl-L-lysine  (system)
   Genes: WP_006702539.1
   Rhea 13502; KEGG R04385

Genes: WP_006702791.1, WP_006702540.1, WP_006702541.1, WP_006702539.1

Subsystem: 3-hydroxypropanoate/4-hydroxybutanate cycle